Lactobacillus crispatus strain UMNLC16 (Tjmoutinho/Lactobacillus): Nicotinate and nicotinamide metabolism
Organism: Lactobacillus crispatus
8 reactions and 7 genes.
The model file names no subsystems; reactions are grouped by the subsystem or pathway that their identifiers have in BiGG, VMH, KEGG or MetaCyc, so a group may be only a fragment of its pathway.

reaction | equation | compartment | EC | gene rule | PMID
Nicotinamide amidohydrolase | H2O + Nicotinamide => NH3 + Niacin | cytosol | 3.5.1.19, 3.5.1.4 | 47770__SBML_DOTQSBML_DOT__peg_._1788 | -
Nicotinate D-ribonucleotide:diphosphate phosphoribosyltransferase | PPi + Nicotinate ribonucleotide <=> PRPP + Niacin | cytosol | 2.4.2.11 | 47770__SBML_DOTQSBML_DOT__peg_._1131 | -
Nicotinate-nucleotide:pyrophosphate phosphoribosyltransferase (carboxylating) | H+ + PRPP + Quinolinate => CO2 + PPi + Nicotinate ribonucleotide | cytosol | 2.4.2.19 | 47770__SBML_DOTQSBML_DOT__peg_._1274 | -
ATP:nicotinamide-nucleotide adenylyltransferase | ATP + Nicotinate ribonucleotide <=> PPi + Deamido-NAD | cytosol | 2.7.7.1, 2.7.7.18 | 47770__SBML_DOTQSBML_DOT__peg_._584 or 47770__SBML_DOTQSBML_DOT__peg_._584 | -
deamido-NAD+:ammonia ligase (AMP-forming) | ATP + NH3 + Deamido-NAD => NAD + PPi + AMP + 2 H+ | cytosol | 6.3.1.5, 6.3.5.1 | 47770__SBML_DOTQSBML_DOT__peg_._1130 | -
ATP:N-ribosylnicotinamide 5'-phosphotransferase | ATP + N-Ribosylnicotinamide <=> ADP + H+ + Nicotinamide ribonucleotide | cytosol | 2.7.1.22 | 47770__SBML_DOTQSBML_DOT__peg_._1076 | -
ATP:nicotinamide-nucleotide adenylyltransferase | ATP + Nicotinamide ribonucleotide <=> NAD + PPi | cytosol | 2.7.7.1, 2.7.7.18 | 47770__SBML_DOTQSBML_DOT__peg_._584 | -
ATP:NAD+ 2'-phosphotransferase | ATP + NAD <=> NADP + ADP + H+ | cytosol | 2.7.1.23 | 47770__SBML_DOTQSBML_DOT__peg_._755 | -